# Sulfur cycle - Hydrogenophaga sp. ANAO-22
KEGG pathway hyda01320
Organism: Hydrogenophaga sp. ANAO-22 (Prokaryotes > Bacteria > Betaproteobacteria > Hydrogenophaga)
Derived from the reference map by orthology, which does not show that the pathway is active here.
Class: Pathway map

[Assimilatory sulfate reduction, sulfate => H2S (module M00176, partly present)]
Step 1: Sulfate => Adenylyl sulfate. ATP + Sulfate <=> Diphosphate + Adenylyl sulfate (R00529, EC 2.7.7.4). Catalysed by sulfate adenylyltransferase subunit 1: ABSY19_27120; sulfate adenylyltransferase subunit 2: cysD (ABSY19_27125).
Step 2: Adenylyl sulfate => 3'-Phosphoadenylyl sulfate. Reaction R00509. No gene is listed for this step.
Step 3: 3'-Phosphoadenylyl sulfate => Sulfite. Thioredoxin + 3'-Phosphoadenylyl sulfate <=> Thioredoxin disulfide + Sulfite + Adenosine 3',5'-bisphosphate (R02021, EC 1.8.4.8). Catalysed by phosphoadenosine phosphosulfate reductase: ABSY19_27130.
Step 4: Sulfite => Hydrogen sulfide. Hydrogen sulfide + 3 NADP+ + 3 H2O <=> Sulfite + 3 NADPH + 3 H+ (R00858, EC 1.8.1.2). Catalysed by sulfite reductase (NADPH) flavoprotein alpha-component: ABSY19_25185; sulfite reductase (NADPH) hemoprotein beta-component: ABSY19_27140.

[Further reactions]
Thiosulfate => Sulfate. Thiosulfate + 5 H2O + 8 Ferricytochrome c <=> 2 Sulfate + 8 Ferrocytochrome c + 10 H+ (R10151). Catalysed by L-cysteine S-thiosulfotransferase: soxA (ABSY19_06520); L-cysteine S-thiosulfotransferase: soxX (ABSY19_06515); S-sulfosulfanyl-L-cysteine sulfohydrolase: soxB (ABSY19_06510); sulfane dehydrogenase subunit SoxC: soxC (ABSY19_06545); sulfur-oxidizing protein SoxY: ABSY19_03840, soxY (ABSY19_06530); sulfur-oxidizing protein SoxZ: soxZ (ABSY19_06525); S-disulfanyl-L-cysteine oxidoreductase SoxD: ABSY19_06540.
Hydrogen sulfide => Sulfur. Hydrogen sulfide + 2 Ferricytochrome c <=> Sulfur + 2 Ferrocytochrome c + 2 H+ (R09499, EC 1.8.2.3). Catalysed by sulfide dehydrogenase [flavocytochrome c] flavoprotein chain: ABSY19_02205, ABSY19_06555; cytochrome subunit of sulfide dehydrogenase: ABSY19_06550.
Hydrogen sulfide => L-Cysteine. O-Acetyl-L-serine + Hydrogen sulfide <=> L-Cysteine + Acetate (R00897, EC 2.5.1.47). Catalysed by cysteine synthase: ABSY19_24095.

[Modules complete in this genome]
Cysteine biosynthesis, serine => cysteine (M00021)
Sulfur oxidation, SOX system, thiosulfate => sulfate (M00595)
Sulfide oxidation, sulfide => sulfur (M00985)
